Cardiolipin Biosynthesis CL(16:1(9Z)/16:1(9Z)/20:4(5Z,8Z,11Z,14Z)/22:6(4Z,7Z,10Z,13Z,16Z,19Z)) (SMP0077770, PW078786)

Organism: Bos taurus
Category: Metabolic

Summary
Cardiolipin (CL) is an important component of the inner mitochondrial membrane where it constitutes about 20% of the total lipid composition. It is essential for the optimal function of numerous enzymes that are involved in mitochondrial energy metabolism. (Wikipedia) Cardiolipin biosynthesis occurs mainly in the mitochondria, but there also exists an alternative synthesis route for CDP-diacylglycerol that takes place in the endoplasmic reticulum. This second route may supplement this pathway. All membrane-localized enzymes are coloured dark green in the image. First, dihydroxyacetone phosphate (or glycerone phosphate) from glycolysis is used by the cytosolic enzyme glycerol-3-phosphate dehydrogenase [NAD(+)] to synthesize sn-glycerol 3-phosphate. Second, the mitochondrial outer membrane enzyme glycerol-3-phosphate acyltransferase esterifies an acyl-group to the sn-1 position of sn-glycerol 3-phosphate to form 1-acyl-sn-glycerol 3-phosphate (lysophosphatidic acid or LPA). Third, the enzyme 1-acyl-sn-glycerol-3-phosphate acyltransferase converts LPA into phosphatidic acid (PA or 1,2-diacyl-sn-glycerol 3-phosphate) by esterifying an acyl-group to the sn-2 position of the glycerol backbone. PA is then transferred to the inner mitochondrial membrane to continue cardiolipin synthesis. Fourth, magnesium-dependent phosphatidate cytidylyltransferase catalyzes the conversion of PA into CDP-diacylglycerol. Fifth, CDP-diacylglycerol--glycerol-3-phosphate 3-phosphatidyltransferase synthesizes phosphatidylglycerophosphate (PGP). Sixth, phosphatidylglycerophosphatase and protein-tyrosine phosphatase dephosphorylates PGP to form phosphatidylglycerol (PG). Last, cardiolipin synthase catalyzes the synthesis of cardiolipin by transferring a phosphatidyl group from a second CDP-diacylglycerol to PG. It requires a divalent metal cation cofactor.

Proteins
Glycerol-3-phosphate dehydrogenase [NAD(+)], cytoplasmic (GPD1, Q5EA88); Phosphatidate cytidylyltransferase 2 (CDS2, A0JNC1); Dihydroxyacetone phosphate acyltransferase (GNPAT, A4IF87); CDP-diacylglycerol--glycerol-3-phosphate 3-phosphatidyltransferase, mitochondrial (PGS1, Q2KJ28); CRLS1 protein (CRLS1, A5PJS7); Protein tyrosine phosphatase, mitochondrial 1 (PTPMT1, Q2NKZ7); 1-acyl-sn-glycerol-3-phosphate acyltransferase delta (AGPAT4, Q5E9R2)

Metabolites
CDP-DG(16:1(9Z)/16:1(9Z)); CDP-DG(20:4(5Z,8Z,11Z,14Z)/22:6(4Z,7Z,10Z,13Z,16Z,19Z)); CL(16:1(9Z)/16:1(9Z)/20:4(5Z,8Z,11Z,14Z)/22:6(4Z,7Z,10Z,13Z,16Z,19Z)); Coenzyme A; Cytidine monophosphate; Cytidine triphosphate; Dihydroxyacetone phosphate; Glycerol 3-phosphate; Hydrogen Ion; LPA(16:1(9Z)/0:0); NAD; NADH; PA(16:1(9Z)/16:1(9Z)); PG(16:1(9Z)/16:1(9Z)); PGP(16:1(9Z)/16:1(9Z)); Palmitoleyl-CoA; Phosphate; Pyrophosphate; Water

Reactions and transport
1. NADH + Dihydroxyacetone phosphate + Hydrogen Ion => NAD + Glycerol 3-phosphate; catalyst: Glycerol-3-phosphate dehydrogenase [NAD(+)], cytoplasmic (GPD1)
2. Palmitoleyl-CoA + Glycerol 3-phosphate => Coenzyme A + LPA(16:1(9Z)/0:0); catalyst: Dihydroxyacetone phosphate acyltransferase (GNPAT)
3. LPA(16:1(9Z)/0:0) + Palmitoleyl-CoA => Coenzyme A + PA(16:1(9Z)/16:1(9Z)); catalyst: 1-acyl-sn-glycerol-3-phosphate acyltransferase delta (AGPAT4)
4. Transport: PA(16:1(9Z)/16:1(9Z)) [Mitochondrial Outer Membrane] => PA(16:1(9Z)/16:1(9Z)) [Mitochondrial Inner Membrane]
5. Cytidine triphosphate + PA(16:1(9Z)/16:1(9Z)) => CDP-DG(16:1(9Z)/16:1(9Z)) + Pyrophosphate; catalyst: Phosphatidate cytidylyltransferase 2 (CDS2); EC 2.7.7.41
6. CDP-DG(16:1(9Z)/16:1(9Z)) + Glycerol 3-phosphate => Cytidine monophosphate + PGP(16:1(9Z)/16:1(9Z)); catalyst: CDP-diacylglycerol--glycerol-3-phosphate 3-phosphatidyltransferase, mitochondrial (PGS1); EC 2.7.8.5
7. PGP(16:1(9Z)/16:1(9Z)) + Water => PG(16:1(9Z)/16:1(9Z)) + Phosphate; catalyst: Protein tyrosine phosphatase, mitochondrial 1 (PTPMT1)
8. CDP-DG(20:4(5Z,8Z,11Z,14Z)/22:6(4Z,7Z,10Z,13Z,16Z,19Z)) + PG(16:1(9Z)/16:1(9Z)) => Cytidine monophosphate + CL(16:1(9Z)/16:1(9Z)/20:4(5Z,8Z,11Z,14Z)/22:6(4Z,7Z,10Z,13Z,16Z,19Z)); catalyst: CRLS1 protein (CRLS1)

Linked pathways
Glycolysis via Dihydroxyacetone phosphate